Transport, Outer Membrane Porin in Escherichia coli Nissle 1917 (part 3 of 3)
Subsystem of Escherichia_coli_Nissle_1917_SEED_model (chan-csu/modelEcnLggExoMetabolomes), a genome-scale metabolic model of Escherichia coli Nissle 1917. It holds 276 reactions and 8 genes.
The model file names no subsystems; reactions are grouped by the subsystem or pathway that their identifiers have in BiGG, VMH, KEGG or MetaCyc, so a group may be only a fragment of its pathway.

- L-alanine-D-glutamate-meso-2,6-diaminoheptanedioate-D-alanine [extracellular space] <=> L-alanine-D-glutamate-meso-2,6-diaminoheptanedioate-D-alanine [periplasm]. LalaDgluMdapDala (pentapeptide) transport via diffusion (extracellular to periplasm), encoded by ECOLIN_RS08090 or ECOLIN_RS01820 or ECOLIN_RS04920 or ECOLIN_RS12935. MetaNetX MNXR95051. PROTEIN_ASSOCIATION:(ECOLIN_RS08090 or ECOLIN_RS01820 or ECOLIN_RS04920 or ECOLIN_RS12935)
- Copper [extracellular space] <=> Copper [periplasm]. Copper (Cu+2) transport via diffusion (extracellular to periplasm), encoded by ECOLIN_RS01820 or ECOLIN_RS08090 or ECOLIN_RS12935 or ECOLIN_RS04920. MetaNetX MNXR96951. PROTEIN_ASSOCIATION:(ECOLIN_RS01820 or ECOLIN_RS08090 or ECOLIN_RS12935 or ECOLIN_RS04920)
- Chloride [extracellular space] <=> Chloride [periplasm]. Chloride (Cl-1) transport via diffusion (extracellular to periplasm), encoded by ECOLIN_RS08090 or ECOLIN_RS01820 or ECOLIN_RS04920 or ECOLIN_RS12935. MetaNetX MNXR96797. PROTEIN_ASSOCIATION:(ECOLIN_RS08090 or ECOLIN_RS01820 or ECOLIN_RS04920 or ECOLIN_RS12935)
- L-Proline [extracellular space] <=> L-Proline [periplasm]. L-proline transport via diffusion (extracellular to periplasm), encoded by ECOLIN_RS01820 or ECOLIN_RS08090 or ECOLIN_RS12935 or ECOLIN_RS04920. MetaNetX MNXR103213. PROTEIN_ASSOCIATION:(ECOLIN_RS01820 or ECOLIN_RS08090 or ECOLIN_RS12935 or ECOLIN_RS04920)
- D-Sorbitol [extracellular space] <=> D-Sorbitol [periplasm]. D-sorbitol transport via diffusion (extracellular to periplasm), encoded by ECOLIN_RS08090 or ECOLIN_RS01820 or ECOLIN_RS04920 or ECOLIN_RS12935. MetaNetX MNXR104288. PROTEIN_ASSOCIATION:(ECOLIN_RS08090 or ECOLIN_RS01820 or ECOLIN_RS04920 or ECOLIN_RS12935)
- 2-Oxoglutarate [extracellular space] <=> 2-Oxoglutarate [periplasm]. Alpha-ketoglutarate transport via diffusion (extracellular to periplasm), encoded by ECOLIN_RS08090 or ECOLIN_RS01820 or ECOLIN_RS04920 or ECOLIN_RS12935. MetaNetX MNXR95663. PROTEIN_ASSOCIATION:(ECOLIN_RS08090 or ECOLIN_RS01820 or ECOLIN_RS04920 or ECOLIN_RS12935)
- Allantoin [extracellular space] <=> Allantoin [periplasm]. Allantoin transport via diffusion (extracellular to periplasm), encoded by ECOLIN_RS08090 or ECOLIN_RS01820 or ECOLIN_RS04920 or ECOLIN_RS12935. MetaNetX MNXR95771. PROTEIN_ASSOCIATION:(ECOLIN_RS08090 or ECOLIN_RS01820 or ECOLIN_RS04920 or ECOLIN_RS12935)
- L-Asparagine [extracellular space] <=> L-Asparagine [periplasm]. L-asparagine transport via diffusion (extracellular to periplasm), encoded by ECOLIN_RS08090 or ECOLIN_RS01820 or ECOLIN_RS04920 or ECOLIN_RS12935. MetaNetX MNXR96069. PROTEIN_ASSOCIATION:(ECOLIN_RS08090 or ECOLIN_RS01820 or ECOLIN_RS04920 or ECOLIN_RS12935)
- Tyramine [extracellular space] <=> Tyramine [periplasm]. Tyramine transport via diffusion (extracellular to periplasm), encoded by ECOLIN_RS08090 or ECOLIN_RS01820 or ECOLIN_RS04920 or ECOLIN_RS12935. MetaNetX MNXR104985. PROTEIN_ASSOCIATION:(ECOLIN_RS08090 or ECOLIN_RS01820 or ECOLIN_RS04920 or ECOLIN_RS12935)
- CMP [extracellular space] <=> CMP [periplasm]. CMP transport via diffusion (extracellular to periplasm), encoded by ECOLIN_RS08090 or ECOLIN_RS01820 or ECOLIN_RS04920 or ECOLIN_RS12935. MetaNetX MNXR96806. PROTEIN_ASSOCIATION:(ECOLIN_RS08090 or ECOLIN_RS01820 or ECOLIN_RS04920 or ECOLIN_RS12935)
- DUMP [extracellular space] <=> DUMP [periplasm]. DUMP transport via diffusion (extracellular to periplasm), encoded by ECOLIN_RS08090 or ECOLIN_RS01820 or ECOLIN_RS04920 or ECOLIN_RS12935. MetaNetX MNXR97813. PROTEIN_ASSOCIATION:(ECOLIN_RS08090 or ECOLIN_RS01820 or ECOLIN_RS04920 or ECOLIN_RS12935)
- Xanthosine 5'-phosphate [extracellular space] <=> Xanthosine 5'-phosphate [periplasm]. XMP transport via diffusion (extracellular to periplasm), encoded by ECOLIN_RS08090 or ECOLIN_RS01820 or ECOLIN_RS04920 or ECOLIN_RS12935. MetaNetX MNXR105231. PROTEIN_ASSOCIATION:(ECOLIN_RS08090 or ECOLIN_RS01820 or ECOLIN_RS04920 or ECOLIN_RS12935)
- L-alanine-D-glutamate-meso-2,6-diaminoheptanedioate [extracellular space] <=> L-alanine-D-glutamate-meso-2,6-diaminoheptanedioate [periplasm]. LalaDgluMdap (tripeptide) transport via diffusion (extracellular to periplasm), encoded by ECOLIN_RS08090 or ECOLIN_RS01820 or ECOLIN_RS04920 or ECOLIN_RS12935. MetaNetX MNXR94971. PROTEIN_ASSOCIATION:(ECOLIN_RS08090 or ECOLIN_RS01820 or ECOLIN_RS04920 or ECOLIN_RS12935)
- N-Acetyl-D-glucosamine(anhydrous)N-Acetylmuramic acid [extracellular space] <=> N-Acetyl-D-glucosamine(anhydrous)N-Acetylmuramic acid [periplasm]. GlcNAc-anhMurNAc transport via diffusion (extracellular to periplasm), encoded by ECOLIN_RS08090 or ECOLIN_RS01820 or ECOLIN_RS04920 or ECOLIN_RS12935. MetaNetX MNXR95839. PROTEIN_ASSOCIATION:(ECOLIN_RS08090 or ECOLIN_RS01820 or ECOLIN_RS04920 or ECOLIN_RS12935)
- Formaldehyde [extracellular space] <=> Formaldehyde [periplasm]. Formaldehyde transport via diffusion (extracellular to periplasm), encoded by ECOLIN_RS08090 or ECOLIN_RS01820 or ECOLIN_RS04920 or ECOLIN_RS12935. MetaNetX MNXR99238. PROTEIN_ASSOCIATION:(ECOLIN_RS08090 or ECOLIN_RS01820 or ECOLIN_RS04920 or ECOLIN_RS12935)
- D-Cysteine [extracellular space] <=> D-Cysteine [periplasm]. D-cysteine transport via diffusion (extracellular to periplasm), encoded by ECOLIN_RS08090 or ECOLIN_RS01820 or ECOLIN_RS04920 or ECOLIN_RS12935. MetaNetX MNXR96997. PROTEIN_ASSOCIATION:(ECOLIN_RS08090 or ECOLIN_RS01820 or ECOLIN_RS04920 or ECOLIN_RS12935)
- Sn-Glycero-3-phospho-1-inositol [extracellular space] <=> Sn-Glycero-3-phospho-1-inositol [periplasm]. Glycero-3-phospho-1-inositol transport via diffusion (extracellular to periplasm), encoded by ECOLIN_RS08090 or ECOLIN_RS01820 or ECOLIN_RS04920 or ECOLIN_RS12935. MetaNetX MNXR99888. PROTEIN_ASSOCIATION:(ECOLIN_RS08090 or ECOLIN_RS01820 or ECOLIN_RS04920 or ECOLIN_RS12935)
- Glycerophosphoglycerol [extracellular space] <=> Glycerophosphoglycerol [periplasm]. Glycerophoglycerol transport via diffusion (extracellular to periplasm), encoded by ECOLIN_RS08090 or ECOLIN_RS01820 or ECOLIN_RS04920 or ECOLIN_RS12935. MetaNetX MNXR99886. PROTEIN_ASSOCIATION:(ECOLIN_RS08090 or ECOLIN_RS01820 or ECOLIN_RS04920 or ECOLIN_RS12935)
- Sn-Glycero-3-phosphoethanolamine [extracellular space] <=> Sn-Glycero-3-phosphoethanolamine [periplasm]. Glycero-3-phosphoethanolamine transport via diffusion (extracellular to periplasm), encoded by ECOLIN_RS12935 or ECOLIN_RS04920 or ECOLIN_RS08090 or ECOLIN_RS01820. MetaNetX MNXR99884. PROTEIN_ASSOCIATION:(ECOLIN_RS12935 or ECOLIN_RS04920 or ECOLIN_RS08090 or ECOLIN_RS01820)
- Sn-Glycero-3-phosphocholine [extracellular space] <=> Sn-Glycero-3-phosphocholine [periplasm]. Glycero-3-phosphocholine transport via diffusion (extracellular to periplasm), encoded by ECOLIN_RS08090 or ECOLIN_RS01820 or ECOLIN_RS04920 or ECOLIN_RS12935. MetaNetX MNXR99874. PROTEIN_ASSOCIATION:(ECOLIN_RS08090 or ECOLIN_RS01820 or ECOLIN_RS04920 or ECOLIN_RS12935)
- DAMP [extracellular space] <=> DAMP [periplasm]. DAMP transport via diffusion (extracellular to periplasm), encoded by ECOLIN_RS08090 or ECOLIN_RS01820 or ECOLIN_RS04920 or ECOLIN_RS12935. MetaNetX MNXR97136. PROTEIN_ASSOCIATION:(ECOLIN_RS08090 or ECOLIN_RS01820 or ECOLIN_RS04920 or ECOLIN_RS12935)
- DCMP [extracellular space] <=> DCMP [periplasm]. DCMP transport via diffusion (extracellular to periplasm), encoded by ECOLIN_RS08090 or ECOLIN_RS01820 or ECOLIN_RS04920 or ECOLIN_RS12935. MetaNetX MNXR97186. PROTEIN_ASSOCIATION:(ECOLIN_RS08090 or ECOLIN_RS01820 or ECOLIN_RS04920 or ECOLIN_RS12935)
- DGMP [extracellular space] <=> DGMP [periplasm]. DGMP transport via diffusion (extracellular to periplasm), encoded by ECOLIN_RS08090 or ECOLIN_RS01820 or ECOLIN_RS04920 or ECOLIN_RS12935. MetaNetX MNXR97322. PROTEIN_ASSOCIATION:(ECOLIN_RS08090 or ECOLIN_RS01820 or ECOLIN_RS04920 or ECOLIN_RS12935)
- DTMP [extracellular space] <=> DTMP [periplasm]. DTMP transport via diffusion (extracellular to periplasm), encoded by ECOLIN_RS08090 or ECOLIN_RS01820 or ECOLIN_RS04920 or ECOLIN_RS12935. MetaNetX MNXR97806. PROTEIN_ASSOCIATION:(ECOLIN_RS08090 or ECOLIN_RS01820 or ECOLIN_RS04920 or ECOLIN_RS12935)
- GMP [extracellular space] <=> GMP [periplasm]. GMP transport via diffusion (extracellular to periplasm), encoded by ECOLIN_RS04920 or ECOLIN_RS12935 or ECOLIN_RS01820 or ECOLIN_RS08090. MetaNetX MNXR100386. PROTEIN_ASSOCIATION:(ECOLIN_RS04920 or ECOLIN_RS12935 or ECOLIN_RS01820 or ECOLIN_RS08090)
- IMP [extracellular space] <=> IMP [periplasm]. IMP transport via diffusion (extracellular to periplasm), encoded by ECOLIN_RS08090 or ECOLIN_RS01820 or ECOLIN_RS04920 or ECOLIN_RS12935. MetaNetX MNXR100831. PROTEIN_ASSOCIATION:(ECOLIN_RS08090 or ECOLIN_RS01820 or ECOLIN_RS04920 or ECOLIN_RS12935)
- UMP [extracellular space] <=> UMP [periplasm]. UMP transport via diffusion (extracellular to periplasm), encoded by ECOLIN_RS12935 or ECOLIN_RS04920 or ECOLIN_RS08090 or ECOLIN_RS01820. MetaNetX MNXR105127. PROTEIN_ASSOCIATION:(ECOLIN_RS12935 or ECOLIN_RS04920 or ECOLIN_RS08090 or ECOLIN_RS01820)
- D-Glucose 1-phosphate [extracellular space] <=> D-Glucose 1-phosphate [periplasm]. D-glucose 1-phosphate transport via diffusion, encoded by ECOLIN_RS08090 or ECOLIN_RS01820 or ECOLIN_RS04920 or ECOLIN_RS12935. MetaNetX MNXR99849. PROTEIN_ASSOCIATION:(ECOLIN_RS08090 or ECOLIN_RS01820 or ECOLIN_RS04920 or ECOLIN_RS12935)
- Shikimate [extracellular space] <=> Shikimate [periplasm]. Shikimate transport via diffusion (extracellular to periplasm), encoded by ECOLIN_RS08090 or ECOLIN_RS01820 or ECOLIN_RS04920 or ECOLIN_RS12935. MetaNetX MNXR104394. PROTEIN_ASSOCIATION:(ECOLIN_RS08090 or ECOLIN_RS01820 or ECOLIN_RS04920 or ECOLIN_RS12935)
- Manganese [extracellular space] <=> Manganese [periplasm]. Manganese (Mn+2) transport via diffusion (extracellular to periplasm), encoded by ECOLIN_RS08090 or ECOLIN_RS01820 or ECOLIN_RS04920 or ECOLIN_RS12935. MetaNetX MNXR101670. PROTEIN_ASSOCIATION:(ECOLIN_RS08090 or ECOLIN_RS01820 or ECOLIN_RS04920 or ECOLIN_RS12935)
- Alpha-D-Galactose 1-phosphate [extracellular space] <=> Alpha-D-Galactose 1-phosphate [periplasm]. D-galactose 1-phosphate transport via diffusion (extracellular to periplasm), encoded by ECOLIN_RS08090 or ECOLIN_RS01820 or ECOLIN_RS04920 or ECOLIN_RS12935. MetaNetX MNXR99923. PROTEIN_ASSOCIATION:(ECOLIN_RS08090 or ECOLIN_RS01820 or ECOLIN_RS04920 or ECOLIN_RS12935)
- Superoxide anion [extracellular space] <=> Superoxide anion [periplasm]. Superoxide anion transport via diffusion (extracellular to periplasm), encoded by ECOLIN_RS01820 or ECOLIN_RS08090 or ECOLIN_RS12935 or ECOLIN_RS04920. MetaNetX MNXR102089. PROTEIN_ASSOCIATION:(ECOLIN_RS01820 or ECOLIN_RS08090 or ECOLIN_RS12935 or ECOLIN_RS04920)
- L-Homoserine [extracellular space] <=> L-Homoserine [periplasm]. L-homoserine transport via diffusion (extracellular to periplasm), encoded by ECOLIN_RS08090 or ECOLIN_RS01820 or ECOLIN_RS04920 or ECOLIN_RS12935. MetaNetX MNXR100678. PROTEIN_ASSOCIATION:(ECOLIN_RS08090 or ECOLIN_RS01820 or ECOLIN_RS04920 or ECOLIN_RS12935)
- Sulfur dioxide [extracellular space] <=> Sulfur dioxide [periplasm]. SO2 transport via diffusion (extracellular to periplasm), encoded by ECOLIN_RS08090 or ECOLIN_RS01820 or ECOLIN_RS04920 or ECOLIN_RS12935. MetaNetX MNXR104456. PROTEIN_ASSOCIATION:(ECOLIN_RS08090 or ECOLIN_RS01820 or ECOLIN_RS04920 or ECOLIN_RS12935)
- O-Acetyl-L-serine [extracellular space] <=> O-Acetyl-L-serine [periplasm]. O-Acetyl-L-serine transport via diffusion (extracellular to periplasm), encoded by ECOLIN_RS01820 or ECOLIN_RS08090 or ECOLIN_RS12935 or ECOLIN_RS04920. MetaNetX MNXR95416. PROTEIN_ASSOCIATION:(ECOLIN_RS01820 or ECOLIN_RS08090 or ECOLIN_RS12935 or ECOLIN_RS04920)
- D-Alanyl-D-alanine [extracellular space] <=> D-Alanyl-D-alanine [periplasm]. D-alanyl-D-alanine (DalaDala) transport via diffusion (extracellular to periplasm), encoded by ECOLIN_RS08090 or ECOLIN_RS01820 or ECOLIN_RS04920 or ECOLIN_RS12935. MetaNetX MNXR95679. PROTEIN_ASSOCIATION:(ECOLIN_RS08090 or ECOLIN_RS01820 or ECOLIN_RS04920 or ECOLIN_RS12935)
- L-Malate [extracellular space] <=> L-Malate [periplasm]. Malate transport via diffusion (extracellular to periplasm), encoded by ECOLIN_RS08090 or ECOLIN_RS01820 or ECOLIN_RS04920 or ECOLIN_RS12935. MetaNetX MNXR101367. PROTEIN_ASSOCIATION:(ECOLIN_RS08090 or ECOLIN_RS01820 or ECOLIN_RS04920 or ECOLIN_RS12935)
- Nitrate [extracellular space] <=> Nitrate [periplasm]. Nitrate transport via diffusion (extracellular to periplasm), encoded by ECOLIN_RS04920 or ECOLIN_RS08090 or ECOLIN_RS01820 or ECOLIN_RS12935. MetaNetX MNXR101992. PROTEIN_ASSOCIATION:(ECOLIN_RS04920 or ECOLIN_RS08090 or ECOLIN_RS01820 or ECOLIN_RS12935)
- Guanosine [extracellular space] <=> Guanosine [periplasm]. Guanosine transport via diffusion (extracellular to periplasm), encoded by ECOLIN_RS08090 or ECOLIN_RS01820 or ECOLIN_RS04920 or ECOLIN_RS12935. MetaNetX MNXR100433. PROTEIN_ASSOCIATION:(ECOLIN_RS08090 or ECOLIN_RS01820 or ECOLIN_RS04920 or ECOLIN_RS12935)
- Formate [extracellular space] <=> Formate [periplasm]. Formate transport via diffusion (extracellular to periplasm), encoded by ECOLIN_RS08090 or ECOLIN_RS01820 or ECOLIN_RS04920 or ECOLIN_RS12935. MetaNetX MNXR99620. PROTEIN_ASSOCIATION:(ECOLIN_RS08090 or ECOLIN_RS01820 or ECOLIN_RS04920 or ECOLIN_RS12935)
- D-Ribose [extracellular space] <=> D-Ribose [periplasm]. Ribose transport via diffusion (extracellular to periplasm), encoded by ECOLIN_RS08090 or ECOLIN_RS01820 or ECOLIN_RS04920 or ECOLIN_RS12935. MetaNetX MNXR104036. PROTEIN_ASSOCIATION:(ECOLIN_RS08090 or ECOLIN_RS01820 or ECOLIN_RS04920 or ECOLIN_RS12935)
- Thiamin [extracellular space] <=> Thiamin [periplasm]. Thiamine transport via diffusion (extracellular to periplasm), encoded by ECOLIN_RS08090 or ECOLIN_RS01820 or ECOLIN_RS04920 or ECOLIN_RS12935. MetaNetX MNXR104831. PROTEIN_ASSOCIATION:(ECOLIN_RS08090 or ECOLIN_RS01820 or ECOLIN_RS04920 or ECOLIN_RS12935)
- L-Xylulose [extracellular space] <=> L-Xylulose [periplasm]. L-xylulose transport via diffusion (extracellular to periplasm), encoded by ECOLIN_RS08090 or ECOLIN_RS01820 or ECOLIN_RS04920 or ECOLIN_RS12935. MetaNetX MNXR105267. PROTEIN_ASSOCIATION:(ECOLIN_RS08090 or ECOLIN_RS01820 or ECOLIN_RS04920 or ECOLIN_RS12935)
- D-Allose [extracellular space] <=> D-Allose [periplasm]. Allose transport via diffusion (extracellular to periplasm), encoded by ECOLIN_RS08090 or ECOLIN_RS04920 or ECOLIN_RS01820 or ECOLIN_RS12935. MetaNetX MNXR95776. PROTEIN_ASSOCIATION:(ECOLIN_RS08090 or ECOLIN_RS04920 or ECOLIN_RS01820 or ECOLIN_RS12935)
- 3,4-Dihydroxyphenylacetaldehyde [extracellular space] <=> 3,4-Dihydroxyphenylacetaldehyde [periplasm]. Dihydroxyphenylacetaldehyde transport via diffusion (extracellular to periplasm), encoded by ECOLIN_RS08090 or ECOLIN_RS01820 or ECOLIN_RS04920 or ECOLIN_RS12935. MetaNetX MNXR94848. PROTEIN_ASSOCIATION:(ECOLIN_RS08090 or ECOLIN_RS01820 or ECOLIN_RS04920 or ECOLIN_RS12935)
- 2,3-diaminopropionate [extracellular space] <=> 2,3-diaminopropionate [periplasm]. 2,3-diaminopropionate transport via diffusion, encoded by ECOLIN_RS08090 or ECOLIN_RS01820 or ECOLIN_RS04920 or ECOLIN_RS12935. MetaNetX MNXR94728. PROTEIN_ASSOCIATION:(ECOLIN_RS08090 or ECOLIN_RS01820 or ECOLIN_RS04920 or ECOLIN_RS12935)
- Propanal [extracellular space] <=> Propanal [periplasm]. Propanal transport via diffusion (extracellular to periplasm), encoded by ECOLIN_RS08090 or ECOLIN_RS01820 or ECOLIN_RS04920 or ECOLIN_RS12935. MetaNetX MNXR103071. PROTEIN_ASSOCIATION:(ECOLIN_RS08090 or ECOLIN_RS01820 or ECOLIN_RS04920 or ECOLIN_RS12935)
- Calcium [extracellular space] <=> Calcium [periplasm]. Calcium (Ca+2) transport via diffusion (extracellular to periplasm) (EC 3.6.3.8), encoded by ECOLIN_RS08090 or ECOLIN_RS01820 or ECOLIN_RS04920 or ECOLIN_RS12935. MetaNetX MNXR96436. PROTEIN_ASSOCIATION:(ECOLIN_RS08090 or ECOLIN_RS01820 or ECOLIN_RS04920 or ECOLIN_RS12935)
- Cu+ [extracellular space] <=> Cu+ [periplasm]. Copper (Cu+1) transport via diffusion (extracellular to periplasm), encoded by ECOLIN_RS08090 or ECOLIN_RS01820 or ECOLIN_RS04920 or ECOLIN_RS12935. MetaNetX MNXR96954. PROTEIN_ASSOCIATION:(ECOLIN_RS08090 or ECOLIN_RS01820 or ECOLIN_RS04920 or ECOLIN_RS12935)
- (R)-Propane-1,2-diol [extracellular space] <=> (R)-Propane-1,2-diol [periplasm]. (R)-Propane-1,2-diol transport via diffusion (extracellular to periplasm), encoded by ECOLIN_RS08090 or ECOLIN_RS01820 or ECOLIN_RS04920 or ECOLIN_RS12935. MetaNetX MNXR94683. PROTEIN_ASSOCIATION:(ECOLIN_RS08090 or ECOLIN_RS01820 or ECOLIN_RS04920 or ECOLIN_RS12935)
- D-Fructose 6-phosphate [extracellular space] <=> D-Fructose 6-phosphate [periplasm]. Fructose 6-phosphate transport via diffusion (extracellular to periplasm), encoded by ECOLIN_RS08090 or ECOLIN_RS01820 or ECOLIN_RS04920 or ECOLIN_RS12935. MetaNetX MNXR99076. PROTEIN_ASSOCIATION:(ECOLIN_RS08090 or ECOLIN_RS01820 or ECOLIN_RS04920 or ECOLIN_RS12935)
- D-Glucosamine 6-phosphate [extracellular space] <=> D-Glucosamine 6-phosphate [periplasm]. D-glucosamine 6-phosphate transport via diffusion (extracellular to periplasm), encoded by ECOLIN_RS08090 or ECOLIN_RS01820 or ECOLIN_RS04920 or ECOLIN_RS12935. MetaNetX MNXR100031. PROTEIN_ASSOCIATION:(ECOLIN_RS08090 or ECOLIN_RS01820 or ECOLIN_RS04920 or ECOLIN_RS12935)
- L-Prolinylglycine [extracellular space] <=> L-Prolinylglycine [periplasm]. L-Prolinylglycine transport via diffusion (extracellular to periplasm), encoded by ECOLIN_RS08090 or ECOLIN_RS01820 or ECOLIN_RS04920 or ECOLIN_RS12935. MetaNetX MNXR103191. PROTEIN_ASSOCIATION:(ECOLIN_RS08090 or ECOLIN_RS01820 or ECOLIN_RS04920 or ECOLIN_RS12935)
- Cys Gly [extracellular space] <=> Cys Gly [periplasm]. L-Cysteinylglycine transport via diffusion (extracellular to periplasm), encoded by ECOLIN_RS08090 or ECOLIN_RS01820 or ECOLIN_RS04920 or ECOLIN_RS12935. MetaNetX MNXR96658. PROTEIN_ASSOCIATION:(ECOLIN_RS08090 or ECOLIN_RS01820 or ECOLIN_RS04920 or ECOLIN_RS12935)
- Oxidized glutathione [extracellular space] <=> Oxidized glutathione [periplasm]. Glutathione (ox) transport via diffusion (extracellular to periplasm), encoded by ECOLIN_RS08090 or ECOLIN_RS01820 or ECOLIN_RS04920 or ECOLIN_RS12935. MetaNetX MNXR100443. PROTEIN_ASSOCIATION:(ECOLIN_RS08090 or ECOLIN_RS01820 or ECOLIN_RS04920 or ECOLIN_RS12935)
- Reduced glutathione [extracellular space] <=> Reduced glutathione [periplasm]. Glutathione transport via diffusion (extracellular to periplasm), encoded by ECOLIN_RS08090 or ECOLIN_RS01820 or ECOLIN_RS04920 or ECOLIN_RS12935. MetaNetX MNXR100449. PROTEIN_ASSOCIATION:(ECOLIN_RS08090 or ECOLIN_RS01820 or ECOLIN_RS04920 or ECOLIN_RS12935)
- Tungstate [extracellular space] <=> Tungstate [periplasm]. Tungstate transport via diffusion (extracellular to periplasm), encoded by ECOLIN_RS08090 or ECOLIN_RS04920 or ECOLIN_RS12935 or ECOLIN_RS01820. MetaNetX MNXR104979. PROTEIN_ASSOCIATION:(ECOLIN_RS08090 or ECOLIN_RS04920 or ECOLIN_RS12935 or ECOLIN_RS01820)
- L-Galactonate [extracellular space] <=> L-Galactonate [periplasm]. L-galactonate transport via diffusion (extracellular to periplasm), encoded by ECOLIN_RS04920 or ECOLIN_RS12935 or ECOLIN_RS08090 or ECOLIN_RS01820. MetaNetX MNXR99959. PROTEIN_ASSOCIATION:(ECOLIN_RS04920 or ECOLIN_RS12935 or ECOLIN_RS08090 or ECOLIN_RS01820)
- D-Malate [extracellular space] <=> D-Malate [periplasm]. D-Malate transport via diffusion (extracellular to periplasm), encoded by ECOLIN_RS01820 or ECOLIN_RS08090 or ECOLIN_RS12935 or ECOLIN_RS04920. MetaNetX MNXR101341. PROTEIN_ASSOCIATION:(ECOLIN_RS01820 or ECOLIN_RS08090 or ECOLIN_RS12935 or ECOLIN_RS04920)
- Orotate [extracellular space] <=> Orotate [periplasm]. Orotate transport via diffusion (extracellular to periplasm), encoded by ECOLIN_RS12935 or ECOLIN_RS08090 or ECOLIN_RS04920 or ECOLIN_RS01820. MetaNetX MNXR102230. PROTEIN_ASSOCIATION:(ECOLIN_RS12935 or ECOLIN_RS08090 or ECOLIN_RS04920 or ECOLIN_RS01820)
- 5-Dehydro-D-gluconate [extracellular space] <=> 5-Dehydro-D-gluconate [periplasm]. 5-Dehydro-D-gluconate transport via diffusion (extracellular to periplasm), encoded by ECOLIN_RS04920 or ECOLIN_RS08090 or ECOLIN_RS01820 or ECOLIN_RS12935. MetaNetX MNXR95067. PROTEIN_ASSOCIATION:(ECOLIN_RS04920 or ECOLIN_RS08090 or ECOLIN_RS01820 or ECOLIN_RS12935)
- Propionate (n-C3:0) [extracellular space] <=> Propionate (n-C3:0) [periplasm]. Propionate transport via diffusion, encoded by ECOLIN_RS04920 or ECOLIN_RS01820 or ECOLIN_RS08090 or ECOLIN_RS12935. MetaNetX MNXR103094. PROTEIN_ASSOCIATION:(ECOLIN_RS04920 or ECOLIN_RS01820 or ECOLIN_RS08090 or ECOLIN_RS12935)
- Psicoselysine [extracellular space] <=> Psicoselysine [periplasm]. Psicoselysine transporter via diffusion (extracellular), encoded by ECOLIN_RS08090 or ECOLIN_RS04920 or ECOLIN_RS12935 or ECOLIN_RS01820. MetaNetX MNXR103228. PROTEIN_ASSOCIATION:(ECOLIN_RS08090 or ECOLIN_RS04920 or ECOLIN_RS12935 or ECOLIN_RS01820)
- Thymine [extracellular space] <=> Thymine [periplasm]. Thymine transport via diffusion (extracellular to periplasm), encoded by ECOLIN_RS12935 or ECOLIN_RS01820 or ECOLIN_RS08090 or ECOLIN_RS04920. MetaNetX MNXR104853. PROTEIN_ASSOCIATION:(ECOLIN_RS12935 or ECOLIN_RS01820 or ECOLIN_RS08090 or ECOLIN_RS04920)
- Minocycline [extracellular space] <=> Minocycline [periplasm]. Minocycline transport via diffusion (extracellular to periplasm), encoded by ECOLIN_RS04920 or ECOLIN_RS08090 or ECOLIN_RS01820 or ECOLIN_RS12935. MetaNetX MNXR101582. PROTEIN_ASSOCIATION:(ECOLIN_RS04920 or ECOLIN_RS08090 or ECOLIN_RS01820 or ECOLIN_RS12935)
- Doxorubicin [extracellular space] <=> Doxorubicin [periplasm]. Doxorubicin transport via diffusion (extracellular to periplasm), encoded by ECOLIN_RS08090 or ECOLIN_RS04920 or ECOLIN_RS12935 or ECOLIN_RS01820. MetaNetX MNXR97760. PROTEIN_ASSOCIATION:(ECOLIN_RS08090 or ECOLIN_RS04920 or ECOLIN_RS12935 or ECOLIN_RS01820)
- Chloramphenicol [extracellular space] <=> Chloramphenicol [periplasm]. Chloramphenicol transport via diffusion (extracellular to periplasm), encoded by ECOLIN_RS08090 or ECOLIN_RS12935 or ECOLIN_RS04920 or ECOLIN_RS01820. MetaNetX MNXR96808. PROTEIN_ASSOCIATION:(ECOLIN_RS08090 or ECOLIN_RS12935 or ECOLIN_RS04920 or ECOLIN_RS01820)
- L-alanine-L-glutamate [extracellular space] <=> L-alanine-L-glutamate [periplasm]. L-alanyl-L-glutamate transport via diffusion (extracellular to periplasm), encoded by ECOLIN_RS04920 or ECOLIN_RS08090 or ECOLIN_RS01820 or ECOLIN_RS12935. MetaNetX MNXR101005. PROTEIN_ASSOCIATION:(ECOLIN_RS04920 or ECOLIN_RS08090 or ECOLIN_RS01820 or ECOLIN_RS12935)
- 5-Methylthio-D-ribose [extracellular space] <=> 5-Methylthio-D-ribose [periplasm]. 5-Methylthio-D-ribose transport via proton diffusion (extracellular to periplasm), encoded by ECOLIN_RS12935 or ECOLIN_RS08090 or ECOLIN_RS04920 or ECOLIN_RS01820. MetaNetX MNXR95091. PROTEIN_ASSOCIATION:(ECOLIN_RS12935 or ECOLIN_RS08090 or ECOLIN_RS04920 or ECOLIN_RS01820)
- L-alanine-D-glutamate [extracellular space] <=> L-alanine-D-glutamate [periplasm]. L-alanyl-D-glutamate transport via diffusion (extracellular to periplasm), encoded by ECOLIN_RS01820 or ECOLIN_RS12935 or ECOLIN_RS08090 or ECOLIN_RS04920. MetaNetX MNXR101003. PROTEIN_ASSOCIATION:(ECOLIN_RS01820 or ECOLIN_RS12935 or ECOLIN_RS08090 or ECOLIN_RS04920)
- 3-Hydroxypropanoate [extracellular space] <=> 3-Hydroxypropanoate [periplasm]. 3-hydroxypropionate transport via diffusion (extracellular to periplasm), encoded by ECOLIN_RS12935 or ECOLIN_RS08090 or ECOLIN_RS04920 or ECOLIN_RS01820. MetaNetX MNXR94904. PROTEIN_ASSOCIATION:(ECOLIN_RS12935 or ECOLIN_RS08090 or ECOLIN_RS04920 or ECOLIN_RS01820)
- Fusidic acid [extracellular space] <=> Fusidic acid [periplasm]. Fusidic acid transport via diffusion (extracellular to periplasm), encoded by ECOLIN_RS08090 or ECOLIN_RS12935 or ECOLIN_RS04920 or ECOLIN_RS01820. MetaNetX MNXR99717. PROTEIN_ASSOCIATION:(ECOLIN_RS08090 or ECOLIN_RS12935 or ECOLIN_RS04920 or ECOLIN_RS01820)
- Quinate [extracellular space] <=> Quinate [periplasm]. Quinate transport via diffusion (extracellular to periplasm), encoded by ECOLIN_RS01820 or ECOLIN_RS12935 or ECOLIN_RS08090 or ECOLIN_RS04920. MetaNetX MNXR103397. PROTEIN_ASSOCIATION:(ECOLIN_RS01820 or ECOLIN_RS12935 or ECOLIN_RS08090 or ECOLIN_RS04920)
- Selenate [extracellular space] <=> Selenate [periplasm]. Selenate transport via diffusion (extracellular to periplasm), encoded by ECOLIN_RS12935 or ECOLIN_RS08090 or ECOLIN_RS04920 or ECOLIN_RS01820. MetaNetX MNXR104327. PROTEIN_ASSOCIATION:(ECOLIN_RS12935 or ECOLIN_RS08090 or ECOLIN_RS04920 or ECOLIN_RS01820)
- Methanol [extracellular space] <=> Methanol [periplasm]. Methanol transport via diffusion (extracellular to periplasm), encoded by ECOLIN_RS12935 or ECOLIN_RS04920 or ECOLIN_RS08090 or ECOLIN_RS01820. MetaNetX MNXR101464. PROTEIN_ASSOCIATION:(ECOLIN_RS12935 or ECOLIN_RS04920 or ECOLIN_RS08090 or ECOLIN_RS01820)
- Tetracycline [extracellular space] <=> Tetracycline [periplasm]. Tetracycline transport via diffusion (extracellular to periplasm), encoded by ECOLIN_RS08090 or ECOLIN_RS04920 or ECOLIN_RS01820 or ECOLIN_RS12935. MetaNetX MNXR104976. PROTEIN_ASSOCIATION:(ECOLIN_RS08090 or ECOLIN_RS04920 or ECOLIN_RS01820 or ECOLIN_RS12935)
- Selenite [extracellular space] <=> Selenite [periplasm]. Selenite transport via diffusion (extracellular to periplasm), encoded by ECOLIN_RS12935 or ECOLIN_RS08090 or ECOLIN_RS04920 or ECOLIN_RS01820. MetaNetX MNXR104325. PROTEIN_ASSOCIATION:(ECOLIN_RS12935 or ECOLIN_RS08090 or ECOLIN_RS04920 or ECOLIN_RS01820)
- D-tartrate [extracellular space] <=> D-tartrate [periplasm]. D-tartrate transport via diffusion (extracellular to periplasm), encoded by ECOLIN_RS01820 or ECOLIN_RS08090 or ECOLIN_RS12935 or ECOLIN_RS04920. MetaNetX MNXR104722. PROTEIN_ASSOCIATION:(ECOLIN_RS01820 or ECOLIN_RS08090 or ECOLIN_RS12935 or ECOLIN_RS04920)
- Biotin [extracellular space] <=> Biotin [periplasm]. Biotin transport via diffusion (extracellular to periplasm), encoded by ECOLIN_RS01820 or ECOLIN_RS12935 or ECOLIN_RS08090 or ECOLIN_RS04920. MetaNetX MNXR96333. PROTEIN_ASSOCIATION:(ECOLIN_RS01820 or ECOLIN_RS12935 or ECOLIN_RS08090 or ECOLIN_RS04920)
- Arbutin [extracellular space] => Arbutin [periplasm]. Arbutin transport via diffusion (extracellular to periplasm), encoded by ECOLIN_RS08090 or ECOLIN_RS12935 or ECOLIN_RS04920 or ECOLIN_RS01820. MetaNetX MNXR95933. PROTEIN_ASSOCIATION:(ECOLIN_RS08090 or ECOLIN_RS12935 or ECOLIN_RS04920 or ECOLIN_RS01820)
- Pyridoxal [extracellular space] <=> Pyridoxal [periplasm]. Pyridoxal transport via diffusion (extracellular), encoded by ECOLIN_RS08090 or ECOLIN_RS12935 or ECOLIN_RS04920 or ECOLIN_RS01820. MetaNetX MNXR103370. PROTEIN_ASSOCIATION:(ECOLIN_RS08090 or ECOLIN_RS12935 or ECOLIN_RS04920 or ECOLIN_RS01820)
- Pyridoxine [extracellular space] <=> Pyridoxine [periplasm]. Pyridoxine transport via diffusion (extracellular), encoded by ECOLIN_RS08090 or ECOLIN_RS12935 or ECOLIN_RS04920 or ECOLIN_RS01820. MetaNetX MNXR103364. PROTEIN_ASSOCIATION:(ECOLIN_RS08090 or ECOLIN_RS12935 or ECOLIN_RS04920 or ECOLIN_RS01820)
- Pyridoxamine [extracellular space] <=> Pyridoxamine [periplasm]. Pyridoxamine transport via diffusion (extracellular), encoded by ECOLIN_RS08090 or ECOLIN_RS12935 or ECOLIN_RS04920 or ECOLIN_RS01820. MetaNetX MNXR103358. PROTEIN_ASSOCIATION:(ECOLIN_RS08090 or ECOLIN_RS12935 or ECOLIN_RS04920 or ECOLIN_RS01820)
- N,N'-diacetylchitobiose [extracellular space] <=> N,N'-diacetylchitobiose [periplasm]. Chitobiose transport via diffusion (extracellular to periplasm), encoded by ECOLIN_RS01820 or ECOLIN_RS04920 or ECOLIN_RS12935 or ECOLIN_RS08090 or ECOLIN_RS03685. MetaNetX MNXR96716. PROTEIN_ASSOCIATION:(ECOLIN_RS01820 or ECOLIN_RS04920 or ECOLIN_RS12935 or ECOLIN_RS08090 or ECOLIN_RS03685)
- D-Carnitine [extracellular space] <=> D-Carnitine [periplasm]. D-carnitine transport via diffusion (extracellular to periplasm), encoded by ECOLIN_RS01820 or ECOLIN_RS08090 or ECOLIN_RS12935 or ECOLIN_RS04920. MetaNetX MNXR96904. PROTEIN_ASSOCIATION:(ECOLIN_RS01820 or ECOLIN_RS08090 or ECOLIN_RS12935 or ECOLIN_RS04920)
- D-Xylonate [extracellular space] <=> D-Xylonate [periplasm]. D-xylonate transport via diffusion (extracellular), encoded by ECOLIN_RS04920 or ECOLIN_RS08090 or ECOLIN_RS12935. PROTEIN_ASSOCIATION:(ECOLIN_RS04920 or ECOLIN_RS08090 or ECOLIN_RS12935)
- Pseudouridine [extracellular space] <=> Pseudouridine [periplasm]. Pseudouridine transport via diffusion (extracellular to periplasm), encoded by ECOLIN_RS12935 or ECOLIN_RS04920 or ECOLIN_RS08090 or ECOLIN_RS01820. PROTEIN_ASSOCIATION:(ECOLIN_RS12935 or ECOLIN_RS04920 or ECOLIN_RS08090 or ECOLIN_RS01820)
- Cellobiose [extracellular space] <=> Cellobiose [periplasm]. Cellobiose transport transport via diffusion extracellular to periplasm, encoded by ECOLIN_RS04920 or ECOLIN_RS01820 or ECOLIN_RS08090 or ECOLIN_RS12935. MetaNetX MNXR96760. PROTEIN_ASSOCIATION:(ECOLIN_RS04920 or ECOLIN_RS01820 or ECOLIN_RS08090 or ECOLIN_RS12935)
- Urate [extracellular space] <=> Urate [periplasm]. Uric acid transport, encoded by ECOLIN_RS04920 or ECOLIN_RS12935 or ECOLIN_RS01820 or ECOLIN_RS08090. PROTEIN_ASSOCIATION:(ECOLIN_RS04920 or ECOLIN_RS12935 or ECOLIN_RS01820 or ECOLIN_RS08090)
- Fluoride [periplasm] <=> Fluoride [extracellular space]. Fluoride transport via diffusion, encoded by ECOLIN_RS12935 or ECOLIN_RS01820 or ECOLIN_RS04920 or ECOLIN_RS08090. PROTEIN_ASSOCIATION:(ECOLIN_RS12935 or ECOLIN_RS01820 or ECOLIN_RS04920 or ECOLIN_RS08090)
- L Cystine [extracellular space] <=> L Cystine [periplasm]. L cystine transport via diffusion extracellular to periplasm, encoded by ECOLIN_RS08090 or ECOLIN_RS04920 or ECOLIN_RS01820 or ECOLIN_RS12935. MetaNetX MNXR97004. PROTEIN_ASSOCIATION:(ECOLIN_RS08090 or ECOLIN_RS04920 or ECOLIN_RS01820 or ECOLIN_RS12935)